One subsystem of Path2Models BMID000000140377, a genome-scale metabolic model of Sulfurospirillum deleyianum (strain ATCC 51133 / DSM 6946 / 5175): 6 reactions and 19 genes.
The model assigns no subsystems; reactions are grouped by the KEGG pathway of their KEGG reaction, so a group may be only a fragment of its pathway. Arrows are two-way because the pipeline did not curate directions.

1. UDP-N-acetylmuramoyl-L-alanine:D-glutamate ligase(ADP-forming), EC 6.3.2.9
   H(+) + ADP + phosphate + UDP-N-acetylmuramoyl-L-alanyl-D-glutamate(4-) ⇌ UDP-N-acetylmuramoyl-L-alaninate(3-) + ATP + D-glutamate  (intracellular)
   Genes: Sdel_1840 or MetaCyc_GHVA_1883_MONOMER
   KEGG R02783

2. glutamate racemase, EC 5.1.1.3
   L-glutamate ⇌ D-glutamate  (intracellular)
   KEGG R00260

3. UDP-N-acetylmuramate:L-alanine ligase (ADP-forming), EC 6.3.2.8
   H(+) + UDP-N-acetylmuramoyl-L-alaninate(3-) + ADP + phosphate ⇌ ATP + L-alanine zwitterion + UDP-N-acetyl-alpha-D-muramate  (intracellular)
   Genes: Sdel_0492 or MetaCyc_GHVA_513_MONOMER
   KEGG R03193

4. L-Glutamine amidohydrolase, EC 1.4.1.13, 1.4.7.1, 3.5.1.2, 3.5.1.38, 4.3.3.6, 6.3.5.4, 6.3.5.5
   H2O + L-glutamine zwitterion ⇌ NH4(+) + L-glutamate  (intracellular)
   Genes: Sdel_1661 or MetaCyc_GHVA_196_MONOMER or MetaCyc_GHVA_455_MONOMER or MetaCyc_GHVA_551_MONOMER or MetaCyc_GHVA_1891_MONOMER or MetaCyc_GHVA_1967_MONOMER or MetaCyc_GHVA_2266_MONOMER or MetaCyc_GHVA_550_MONOMER or MetaCyc_GHVA_1208_MONOMER
   KEGG R00256

5. L-Glutamate:NADP+ oxidoreductase (deaminating), EC 1.4.1.13, 1.4.1.2, 1.4.1.3, 1.4.1.4
   H2O + NADP(+) + L-glutamate ⇌ H(+) + NH4(+) + 2-oxoglutarate + NADPH  (intracellular)
   Genes: Sdel_2189 or Sdel_0529 or Sdel_0530 or Sdel_1291 or Sdel_1292 or MetaCyc_GHVA_551_MONOMER or MetaCyc_GHVA_2239_MONOMER
   KEGG R00248

6. L-glutamate:NAD+ oxidoreductase (deaminating), EC 1.4.1.2, 1.4.1.3, 1.4.1.4
   H2O + NAD(+) + L-glutamate ⇌ H(+) + NADH(2-) + NH4(+) + 2-oxoglutarate  (intracellular)
   Genes: Sdel_2189 or Sdel_0529 or Sdel_0530 or Sdel_1291 or Sdel_1292
   KEGG R00243

Genes: Sdel_2189, Sdel_0529, Sdel_0530, Sdel_1291, Sdel_1292, MetaCyc_GHVA_551_MONOMER, MetaCyc_GHVA_2239_MONOMER, Sdel_0492, MetaCyc_GHVA_513_MONOMER, Sdel_1840, MetaCyc_GHVA_1883_MONOMER, Sdel_1661, MetaCyc_GHVA_196_MONOMER, MetaCyc_GHVA_455_MONOMER, MetaCyc_GHVA_1891_MONOMER, MetaCyc_GHVA_1967_MONOMER, MetaCyc_GHVA_2266_MONOMER, MetaCyc_GHVA_550_MONOMER, MetaCyc_GHVA_1208_MONOMER

Subsystem: D-Glutamine and D-glutamate metabolism